Pseudomonas_aeruginosa_BLD18_SEED_model (liaochen1988/Source_code_for_Pseudomonas_Metabolomics_Paper), a genome-scale metabolic model of Pseudomonas aeruginosa: subsystems with one or two reactions
The model file names no subsystems; reactions are grouped by the subsystem or pathway that their identifiers have in BiGG, VMH, KEGG or MetaCyc, so a group may be only a fragment of its pathway.

Biosynthesis of siderophore group nonribosomal peptides
- H2O + Isochorismate -> Pyruvate + 2,3-Dihydroxy-2,3-dihydrobenzoate in the cytosol_0. Isochorismate pyruvate-hydrolase (EC 3.3.2.1), encoded by fig|287.6643.peg.1205 or fig|287.6643.peg.4063.

Caprolactam degradation
- H+ + 6-Oxohexanoate <-> H2O + Cyclohexan-1,2-dione in the cytosol_0. cyclohexane 1 2 dione acylhydrolase decyclizing (EC 3.7.1.11), encoded by fig|287.6643.peg.3613.
- H2O + O2 + Cyclohexanamine <-> NH3 + H2O2 + Cyclohexanone in the cytosol_0. Cyclohexylamine:oxygen oxidoreductase (deaminating) (EC 1.4.3.12), encoded by fig|287.6643.peg.5021.

superpathway of purines degradation in plants
- H2O + H+ + Guanosine <-> NH3 + Xanthosine in the cytosol_0. Guanosine aminohydrolase (EC 3.5.4.15), encoded by fig|287.6643.peg.5997.

glycerol-3-phosphate to cytochrome bo oxidase electron transfer
- Glycerol-3-phosphate + Ubiquinone-8 -> Glycerone-phosphate + Ubiquinol-8 in the cytosol_0. sn glycerol 3 phosphate ubiquinone 8 oxidoreductase (EC 1.1.5.3, 1.1.99.5), encoded by fig|287.6643.peg.2129 or fig|287.6643.peg.1505.
- Glycerol-3-phosphate + 2-Demethylmenaquinone 8 -> Glycerone-phosphate + 2-Demethylmenaquinol 8 in the cytosol_0. anaerobic glycerol 3 phosphate dehydrogenase (EC 1.1.5.3, 1.1.99.5), encoded by fig|287.6643.peg.2129 or fig|287.6643.peg.1505.

(aminomethyl)phosphonate degradation
- H2O + PPi -> 2 Phosphate + H+ in the cytosol_0. diphosphate phosphohydrolase (EC 3.6.1.1), encoded by fig|287.6643.peg.1005.

L-idonate degradation
- NAD + GLCN <-> NADH + H+ + 5-Dehydrogluconate in the cytosol_0. D-Gluconate:NAD+ 5-oxidoreductase (EC 1.1.1.69), encoded by fig|287.6643.peg.3386.
- NADP + GLCN <-> NADPH + H+ + 5-Dehydrogluconate in the cytosol_0. D-Gluconate:NADP+ 5-oxidoreductase (EC 1.1.1.69), encoded by fig|287.6643.peg.3386.

Sphingolipid metabolism
- Ceramide + Lecithin <-> Sphingomyelin + 1,2-Diacyl-sn-glycerol in the cytosol_0. ceramide:phosphatidylcholine cholinephosphotransferase (EC 2.7.8.27), encoded by fig|287.6643.peg.1541.

kievitone detoxification
- Kievitone hydrate <-> H2O + Kievitone in the cytosol_0. Kievitone-hydrate hydro-lyase (EC 4.2.1.95), encoded by fig|287.6643.peg.4184 or fig|287.6643.peg.3945.

Fluorobenzoate degradation
- O2 + 3-Fluorocatechol <-> 2 H+ + 2-Fluoro-cis,cis-muconate in the cytosol_0. 3-fluorocatechol:oxygen 1,2-oxidoreductase (EC 1.13.11.1), encoded by fig|287.6643.peg.3032.
- O2 + 4-Fluorocatechol <-> 2 H+ + 3-Fluoro-cis,cis-muconate in the cytosol_0. 4-fluorocatechol:oxygen 1,2-oxidoreductase (EC 1.13.11.1), encoded by fig|287.6643.peg.3032.

anaerobic aromatic compound degradation (Thauera aromatica)
- H2O + 6-Oxo-2-hydroxycyclohexane-1-carboxyl-CoA <-> H+ + 3-Hydroxypimelyl-CoA in the cytosol_0. rxn03872 (EC 3.1.2.-, 3.7.1.21), encoded by fig|287.6643.peg.1459.

pyruvate fermentation to opines
- H2O + NAD + beta-Alanopine <-> NADH + Pyruvate + H+ + beta-Alanine in the cytosol_0. N D 1 carboxyethyl beta alanine NAD oxidoreductase beta alanine forming (EC 1.5.1.26), encoded by fig|287.6643.peg.412.

Carbon fixation pathways in prokaryotes
- (3S)-Citryl-CoA <-> Acetyl-CoA + Oxaloacetate + H+ in the cytosol_0. 3S citryl CoA oxaloacetate lyase acetyl CoA forming (EC 4.1.3.34), encoded by fig|287.6643.peg.2194.
- Fumarate + FADH2 -> FAD + Succinate + H+ in the cytosol_0. Succinate:(acceptor) oxidoreductase (EC 1.3.99.1), encoded by fig|287.6643.peg.4161 or fig|287.6643.peg.4160 or (unknown gene and fig|287.6643.peg.4158 and fig|287.6643.peg.4159).

Flavonoid biosynthesis
- NADPH + 4 H+ + 3 Malonyl-CoA + 4-Coumaroyl-CoA <-> H2O + NADP + 4 CoA + 3 CO2 + Isoliquiritigenin in the cytosol_0. malonyl-CoA:4-coumaroyl-CoA malonyltransferase (cyclizing, reducing) (EC 1.3.1.-, 2.3.1.170, 2.3.1.74), encoded by fig|287.6643.peg.252 or fig|287.6643.peg.1500.

Cyanoamino acid metabolism
- L-Glutamate + L-3-Cyanoalanine <-> H2O + gamma-Glutamyl-beta-cyanoalanine in the cytosol_0. (5-Glutamyl)-peptide:amino-acid 5-glutamyltransferase (EC 2.3.2.2), encoded by fig|287.6643.peg.4413 or fig|287.6643.peg.180 or fig|287.6643.peg.423.
- (Z)-Phenylacetaldehyde oxime <-> H2O + Benzyl cyanide in the cytosol_0. (Z)-phenylacetaldehyde-oxime hydro-lyase (EC 4.99.1.7), encoded by fig|287.6643.peg.6343 or fig|287.6643.peg.5852.

Monoterpenoid biosynthesis
- NADPH + O2 + H+ + (+)-Limonene <-> H2O + NADP + (+)-trans-Carveol in the cytosol_0. limonene NADPH oxygen oxidoreductase 6 hydroxylating (EC 1.14.13.80, 1.14.14.53), encoded by fig|287.6643.peg.2256.

fructan biosynthesis
- 2 Sucrose <-> D-Glucose + 1F-beta-D-Fructosylsucrose in the cytosol_0. sucrose sucrose 1 beta D fructosyltransferase (EC 2.4.1.99), encoded by fig|287.6643.peg.5840 or fig|287.6643.peg.5257.

Steroid hormone biosynthesis
- H2O + Dehydroepiandrosterone sulfate <-> Sulfate + H+ + DHA in the cytosol_0. 3beta-Hydroxyandrost-5-en-17-one 3-sulfate sulfohydrolase (EC 3.1.6.2), encoded by fig|287.6643.peg.31.

glycerol degradation I
- Glycerol [cytosol_0] <-> Glycerol [extracellular_0]. glycerol transport in/out via diffusion reversible, encoded by fig|287.6643.peg.1509.

citrate lyase activation
- ATP + Dephospho-CoA <-> Adenine + 2'-(5''-triphosphoribosyl)-3'-dephospho-CoA in the cytosol_0. ATP 3 dephospho CoA 5 triphosphoribosyltransferase (EC 2.4.2.52, 2.7.8.25), encoded by fig|287.6643.peg.5545.

catechol degradation to beta-ketoadipate
- Muconolactone <-> H+ + cis,cis-Muconate in the cytosol_0. 2,5-Dihydro-5-oxofuran-2-acetate lyase (decyclizing) (EC 5.5.1.1), encoded by fig|287.6643.peg.3030.
- Muconolactone <-> 3-oxoadipate-enol-lactone in the cytosol_0. 5 oxo 2 5 dihydrofuran 2 acetate delta3 delat2 isomerase (EC 5.3.3.4), encoded by fig|287.6643.peg.3031.

superpathway of phospholipid biosynthesis I (bacteria)
- Glycerol-3-phosphate + strcoa -> CoA + 1-octadecanoyl-sn-glycerol 3-phosphate in the cytosol_0. acyl CoA sn glycerol 3 phosphate 1 O acyltransferase (EC 2.3.1.15), encoded by fig|287.6643.peg.1414.

Clavulanic acid biosynthesis
- L-Arginine + Glyceraldehyde3-phosphate <-> Phosphate + H+ + L-N2-(2-Carboxyethyl)arginine in the cytosol_0. rxn03762 (EC 2.5.1.66), encoded by fig|287.6643.peg.5332.

acetyl-CoA fermentation to butanoate II
- NADP + 3-Hydroxybutanoyl-CoA <-> NADPH + 2 H+ + Acetoacetyl-CoA in the cytosol_0. (S)-3-Hydroxybutanoyl-CoA:NADP+ oxidoreductase (EC 1.1.1.157, 1.1.1.36), encoded by fig|287.6643.peg.4114.

Bisphenol degradation
- O2 + Resacetophenone <-> Formate + 2 H+ + 4-Hydroxybenzoate in the cytosol_0. 2,4'-dihydroxyacetophenone oxidoreductase (C-C-bond-cleaving) (EC 1.13.11.41), encoded by fig|287.6643.peg.938.

Arachidonic acid metabolism
- 2 GSH + 15(S)-HPETE <-> H2O + Oxidized glutathione + 15(S)-HETE in the cytosol_0. Glutathione: 15-HPETE oxidoreductase (EC 1.11.1.9), encoded by fig|287.6643.peg.4468 or fig|287.6643.peg.4942 or fig|287.6643.peg.2341.
- 2 GSH + 5(S)-HPETE <-> H2O + Oxidized glutathione + 5-HETE in the cytosol_0. Glutathione: 5-HPETE oxidoreductase (EC 1.11.1.9), encoded by fig|287.6643.peg.4468 or fig|287.6643.peg.4942 or fig|287.6643.peg.2341.

Ether lipid metabolism
- CMP + 2 H+ + Plasmenylethanolamine <-> CDPethanolamine + 1-Alkenyl-2-acylglycerol in the cytosol_0. rxn07261 (EC 2.7.8.1), encoded by fig|287.6643.peg.5296.
- CDPethanolamine + 1-Alkyl-2-acylglycerol <-> CMP + 2 H+ + 1-Alkyl-2-acylglycerophosphoethanolamine in the cytosol_0. CDPethanolamine 1 alkyl 2 acylglycerol ethanolaminephosphotransferase (EC 2.7.8.1), encoded by fig|287.6643.peg.5296.

Lipoic acid metabolism
- ATP + Lipoate <-> PPi + Lipoyl-AMP in the cytosol_0. ATP:lipoate adenylyltransferase (EC 2.7.7.63), encoded by fig|287.6643.peg.5162.

Indole alkaloid biosynthesis
- S-Adenosyl-L-methionine + 16-Methoxy-2,3-dihydro-3-hydroxytabersonine <-> S-Adenosyl-homocysteine + H+ + Deacetoxyvindoline in the cytosol_0. S Adenosyl L methionine 16 methoxy 2 3 dihydro 3 hydroxytabersonine N methyltransferase (EC 2.1.1.99), encoded by fig|287.6643.peg.4144 or fig|287.6643.peg.5643.

D-Arginine and D-ornithine metabolism
- Ornithine <-> D-Ornithine in the cytosol_0. ornithine racemase (EC 5.1.1.10, 5.1.1.12, 5.1.1.9), encoded by fig|287.6643.peg.4000 or fig|287.6643.peg.6195 or fig|287.6643.peg.2141.
- L-Arginine <-> D-Arginine in the cytosol_0. arginine racemase (EC 5.1.1.9), encoded by fig|287.6643.peg.2141 or fig|287.6643.peg.6195 or fig|287.6643.peg.4000.

superoxide radicals degradation
- 2 H+ + 2 O2- -> O2 + H2O2 in the cytosol_0. Superoxide:superoxide oxidoreductase (EC 1.15.1.1), encoded by fig|287.6643.peg.5247 or fig|287.6643.peg.5351.

superpathway of chorismate metabolism
- H2O + GTP -> Formate + H+ + 7,8-Dihydroneopterin 3'-triphosphate in the cytosol_0. GTP 7,8-8,9-dihydrolase (EC 3.5.4.16), encoded by (fig|287.6643.peg.4066 or fig|287.6643.peg.1659) or fig|287.6643.peg.6591.
- Farnesylfarnesylgeraniol + 1-4-Dihydroxy-2-naphthoate -> CO2 + PPi + 2-Demethylmenaquinol 8 in the cytosol_0. 1,4-dihydroxy-2-naphthoate octaprenyltransferase (EC 2.5.1.74), encoded by unknown gene.

choline-O-sulfate degradation
- H2O + Choline sulfate -> Sulfate + H+ + Choline in the cytosol_0. Choline sulfate sulfohydrolase (EC 3.1.6.6), encoded by fig|287.6643.peg.31.

TCA cycle VII (acetate-producers)
- L-Malate + Ubiquinone-8 -> Oxaloacetate + Ubiquinol-8 in the cytosol_0. FAD dependent malate dehydrogenase (EC 1.1.5.4, 1.1.99.16), encoded by fig|287.6643.peg.5539 or fig|287.6643.peg.1644.

Flavone and flavonol biosynthesis
- S-Adenosyl-L-methionine + Apigenin <-> S-Adenosyl-homocysteine + H+ + Acacetin in the cytosol_0. S Adenosyl L methionine 5 7 4 trihydroxyflavone 4 O methyltransferase (EC 2.1.1.75), encoded by fig|287.6643.peg.6598 or fig|287.6643.peg.2370.

rubber biosynthesis
- Isopentenyldiphosphate + Farnesyldiphosphate -> PPi + H+ + trans,trans,cis-Geranylgeranyl diphosphate in the cytosol_0. Farnesyl diphosphate Isopentenyl diphosphate farnesyl cistransferase (EC 2.5.1.-), encoded by fig|287.6643.peg.1435.

Lipid A-core biosynthesis (E. coli K-12)
- 3 H+ + ADP-L-glycero-D-manno-heptose + kdo2-lipid a -> heptosyl-kdo2-lipidA + ADP in the cytosol_0. heptosyltransferase I (LPS core synthesis) (EC 2.4.-.-), encoded by unknown gene.
- ADP-L-glycero-D-manno-heptose + heptosyl-kdo2-lipidA <-> ADP + heptosyl-heptosyl-kdo2-lipidA in the cytosol_0. heptosyltransferase II (LPS core synthesis) (EC 2.-.-.-), encoded by fig|287.6643.peg.5940.

sophoraflavanone G biosynthesis
- DMAPP + Leachianone G <-> PPi + H+ + Sophoraflavanone G in the cytosol_0. dimethylallyl-diphosphate:leachianone-G 2''-dimethylallyltransferase (EC 2.5.1.71), encoded by fig|287.6643.peg.5867.

formaldehyde oxidation II (glutathione-dependent)
- NADP + S-(Hydroxymethyl)glutathione <-> NADPH + H+ + S-Formylglutathione in the cytosol_0. S-(hydroxymethyl)glutathione:NADP+ oxidoreductase (EC 1.1.1.284), encoded by fig|287.6643.peg.1458.

superpathway of phospholipid biosynthesis II (plants)
- CTP + N-Methylethanolamine phosphate <-> PPi + CDP-N-methylethanolamine in the cytosol_0. CTP:N-methylethanolamine-phosphate cytidylyltransferase (EC 2.7.7.57), encoded by fig|287.6643.peg.1454.

ATP biosynthesis
- ADP [cytosol_0] + Phosphate [cytosol_0] + 4 H+ [extracellular_0] <-> H2O [cytosol_0] + ATP [cytosol_0] + 3 H+ [cytosol_0]. F1 ATPase (EC 3.6.3.14, 7.1.2.2), encoded by fig|287.6643.peg.6606 and fig|287.6643.peg.6608 and unknown gene and fig|287.6643.peg.6609 and fig|287.6643.peg.6614 and unknown genes and fig|287.6643.peg.6607 and fig|287.6643.peg.6610.

Stilbenoid, diarylheptanoid and gingerol biosynthesis
- 3 H+ + 3 Malonyl-CoA + Cinnamoyl-CoA <-> 4 CoA + 4 CO2 + Pinosylvin in the cytosol_0. Malonyl-CoA:cinnamoyl-CoA malonyltransferase (cyclizing) (EC 2.3.1.146), encoded by fig|287.6643.peg.5535.

Isoflavonoid biosynthesis
- NADP + 2'-Hydroxydihydrodaidzein <-> NADPH + H+ + 2'-Hydroxydaidzein in the cytosol_0. 2'-hydroxy-2,3-dihydrodaidzein:NADP+ 2-oxidoreductase (EC 1.3.1.51), encoded by fig|287.6643.peg.2253.

adenosylcobalamin biosynthesis II (aerobic)
- S-Adenosyl-L-methionine + UroporphyrinogenIII <-> S-Adenosyl-homocysteine + H+ + Precorrin 1 in the cytosol_0. S-adenosyl-L-methionine:uroporphyrinogen-III C-methyltransferase (EC 2.1.1.107), encoded by fig|287.6643.peg.582 or fig|287.6643.peg.2739 or fig|287.6643.peg.3956.
- S-Adenosyl-L-methionine + Precorrin 1 <-> S-Adenosyl-homocysteine + Precorrin 2 in the cytosol_0. S-adenosyl-L-methionine:precorrin-1 C-methyltransferase (EC 2.1.1.107), encoded by fig|287.6643.peg.2739 or fig|287.6643.peg.582 or fig|287.6643.peg.3956.

D-Alanine metabolism
- L-Alanine <-> D-Alanine in the cytosol_0. alanine racemase (EC 5.1.1.1), encoded by fig|287.6643.peg.5852 or fig|287.6643.peg.6343.
- 2 D-Alanine + ATP -> ADP + H+ + Phosphate + Ala-Ala in the cytosol_0. D-AlanineD-Alanine ligase (ADP-forming) (EC 6.3.2.4), encoded by unknown gene.

L-carnitine degradation II
- NAD + Carnitine <-> NADH + H+ + 3-Dehydrocarnitine in the cytosol_0. Carnitine:NAD+ 3-oxidoreductase (EC 1.1.1.108), encoded by fig|287.6643.peg.6431.

Toluene degradation
- O2 + 4-Methylcatechol <-> 2 H+ + 3-Methyl-cis,cis-muconate in the cytosol_0. 4-Methylcatechol:oxygen 1,2-oxidoreductase(decyclizing) (EC 1.13.11.1), encoded by fig|287.6643.peg.3032.
- NAD + (Hydroxymethylphenyl)succinyl-CoA <-> NADH + H+ + Benzoylsuccinyl-CoA in the cytosol_0. (3S)-3-Hydroxyacyl-CoA:NAD+ oxidoreductase (EC 1.1.1.35), encoded by fig|287.6643.peg.2141 or fig|287.6643.peg.6195 or fig|287.6643.peg.4114 or fig|287.6643.peg.4000 or fig|287.6643.peg.2981.

superpathway of methylglyoxal degradation
- D-Lactate + Ubiquinone-8 -> Pyruvate + Ubiquinol-8 in the cytosol_0. D-lactate dehydrogenase (EC 1.1.-.-, 1.1.2.4, 1.1.5.-), encoded by fig|287.6643.peg.2377 or fig|287.6643.peg.4848.

aerobic respiration I (cytochrome c)
- NADH + H+ + Ubiquinone-8 -> NAD + Ubiquinol-8 in the cytosol_0. dihydronicotinamide adenine dinucleotide coenzyme Q reductase (EC 1.6.5.2, 1.6.5.3, 1.6.5.9), encoded by fig|287.6643.peg.2655 or fig|287.6643.peg.5424.
- Succinate + Ubiquinone-8 <-> Fumarate + Ubiquinol-8 in the cytosol_0. fumarate reductase complex ie FRD involved in anaerobic respiration repressed in aerobic respiration (EC 1.3.5.1, 1.3.99.1), encoded by fig|287.6643.peg.4159 or unknown genes and fig|287.6643.peg.4161 and fig|287.6643.peg.4160 and unknown gene) or (fig|287.6643.peg.4159 and fig|287.6643.peg.4158).

acetoin degradation
- NAD + CoA + ACTN <-> NADH + Acetyl-CoA + H+ + Acetaldehyde in the cytosol_0. acetyl CoA acetoin O acetyltransferase (EC 2.3.1.190), encoded by unknown gene and fig|287.6643.peg.877 and fig|287.6643.peg.879 and fig|287.6643.peg.878.

L-carnitine degradation I
- Carnitinyl-CoA <-> H2O + crotonobetainyl-CoA in the cytosol_0. Carnityl-CoA dehydratse (EC 4.2.1.-, 4.2.1.149), encoded by fig|287.6643.peg.5904.

Selenocompound metabolism
- H2O + ATP + Selenide <-> Phosphate + AMP + 2 H+ + Selenophosphate in the cytosol_0. ATP:selenide, water phosphotransferase (EC 2.7.9.3), encoded by fig|287.6643.peg.4100.

Metabolism of xenobiotics by cytochrome P450
- NADH + H+ + Chloral hydrate <-> H2O + NAD + Trichloroethanol in the cytosol_0. Trichloroethanol:NAD+ oxidoreductase (EC 1.1.1.1), encoded by fig|287.6643.peg.4613 or fig|287.6643.peg.6472 or fig|287.6643.peg.3494 or fig|287.6643.peg.3281 or fig|287.6643.peg.6193 or fig|287.6643.peg.3630.

Glycosphingolipid biosynthesis - ganglio series
- CMP-N-acetylneuraminate + GM3 <-> CMP + H+ + GD3 in the cytosol_0. CMP N acetylneuraminate alpha N acetylneuraminyl 2 3 beta D galactoside alpha 2 8 N acetylneuraminyltransferase (EC 2.4.99.8), encoded by fig|287.6643.peg.993.

pyruvate fermentation to hexanol (engineered)
- NADH + H+ + (2E)-Hexenoyl-CoA -> NAD + Hexanoyl-CoA in the cytosol_0. trans 2 hexenoyl CoA reductase NAD (EC 1.3.1.44), encoded by fig|287.6643.peg.2983 or fig|287.6643.peg.3223.

long-chain fatty acid activation
- ATP + CoA + ocdca -> PPi + AMP + H+ + strcoa in the cytosol_0. acyl coenzyme A ligase (EC 6.2.1.3), encoded by fig|287.6643.peg.1805 or fig|287.6643.peg.4125 or fig|287.6643.peg.1804 or fig|287.6643.peg.1191.
- ATP + CoA + Myristic acid -> PPi + AMP + H+ + Myristoyl-CoA in the cytosol_0. acyl coenzyme A ligase (EC 6.2.1.3), encoded by fig|287.6643.peg.1805 or fig|287.6643.peg.4125 or fig|287.6643.peg.1804 or fig|287.6643.peg.1191.

L-lysine biosynthesis V
- NADPH + H+ + N2-Acetyl-L-aminoadipyl-delta-phosphate -> NADP + Phosphate + N2-Acetyl-L-aminoadipate semialdehyde in the cytosol_0. rxn04658 (EC 1.2.1.-), encoded by fig|287.6643.peg.1989.

L-valine degradation I
- FADH2 + Methacrylyl-CoA -> FAD + H+ + Isobutyryl-CoA in the cytosol_0. isobutyryl CoA dehydrogenase (EC 1.3.8.-), encoded by fig|287.6643.peg.5037.

Sesquiterpenoid and triterpenoid biosynthesis
- Farnesyldiphosphate <-> PPi + H+ + alpha-Farnesene in the cytosol_0. 2E 6E farnesyl diphosphate lyase 3E 6E alpha farnesene forming (EC 4.2.3.46), encoded by fig|287.6643.peg.4059.

Atrazine degradation
- H2O + Biuret <-> NH3 + Allophanate in the cytosol_0. biuret amidohydrolase (EC 3.5.1.84), encoded by fig|287.6643.peg.4639 or fig|287.6643.peg.19.

superpathway of cytosolic glycolysis (plants), pyruvate dehydrogenase and TCA cycle
- NAD + CoA + 2-Oxoglutarate <-> NADH + CO2 + Succinyl-CoA in the cytosol_0. 2 Oxoglutarate dehydrogenase complex (EC 1.2.1.M9, 1.2.4.2, 1.8.1.4), encoded by fig|287.6643.peg.4157 or fig|287.6643.peg.4155 or fig|287.6643.peg.4156 or fig|287.6643.peg.6338.

Drug metabolism - other enzymes
- PRPP + 5-FU <-> PPi + 5-Fluorouridine monophosphate in the cytosol_0. 5 fluorouridine monophosphate diphosphate phospho alpha D ribosyl transferase (EC 2.4.2.10), encoded by fig|287.6643.peg.1998.
- H2O + H+ + 5'-Deoxy-5-fluorocytidine <-> NH3 + Doxifluridine in the cytosol_0. 5'-deoxy-5-fluorocytidine aminohydrolase (EC 3.5.4.5), encoded by fig|287.6643.peg.3935.

Styrene degradation
- H2O + Acrylamide -> NH3 + Acrylate in the cytosol_0. AMID5 (EC 3.5.1.4), encoded by fig|287.6643.peg.1261 or fig|287.6643.peg.1490 or fig|287.6643.peg.1732.

Polyketide sugar unit biosynthesis
- dTDP-4-amino-4,6-dideoxy-D-glucose <-> NH3 + dTDP-3-oxo-4,6-dideoxy-D-glucose in the cytosol_0. dTDP-4-amino-4,6-dideoxy-D-glucose ammonia-lyase(dTDP-3-oxo-4,6-dideoxy-D-glucose-forming) (EC 4.3.1.-), encoded by fig|287.6643.peg.5829 or fig|287.6643.peg.1188.

L-cysteine degradation III
- HCN + Mercaptopyruvate <-> Pyruvate + H+ + Thiocyanate in the cytosol_0. 3-mercaptopyruvate:cyanide sulfurtransferase (EC 2.8.1.2), encoded by fig|287.6643.peg.570.

pentose phosphate pathway (oxidative branch) I
- NADP + D-glucose-6-phosphate <-> NADPH + H+ + 6-phospho-D-glucono-1-5-lactone in the cytosol_0. D glucose 6 phosphate NADP 1 oxidoreductase (EC 1.1.1.363, 1.1.1.49), encoded by fig|287.6643.peg.1929 or fig|287.6643.peg.6486.

beta-alanine biosynthesis II
- ATP + CoA + Propionate <-> PPi + AMP + H+ + Propionyl-CoA in the cytosol_0. Propanoate:CoA ligase (AMP-forming) (EC 6.2.1.1, 6.2.1.17), encoded by fig|287.6643.peg.1525.

2'-deoxymugineic acid phytosiderophore biosynthesis
- 3 S-Adenosyl-L-methionine <-> 4 H+ + 3 5-Methylthioadenosine + Nicotianamine in the cytosol_0. S adenosyl L methionine S adenosyl L methionine 3 amino 3 carboxypropyltransferase (EC 2.5.1.43), encoded by fig|287.6643.peg.2636 or fig|287.6643.peg.3513.

superpathway of (Kdo)2-lipid A biosynthesis
- D-Ribulose5-phosphate -> D-Arabinose5-phosphate in the cytosol_0. D arabinose 5 phosphate aldose ketose isomerase (EC 5.3.1.13), encoded by unknown gene.

superpathway of branched chain amino acid biosynthesis
- H+ + NADPH + 2-Aceto-2-hydroxybutanoate -> 2,3-Dihydroxy-3-methylvalerate + NADP in the cytosol_0. ketol-acid reductoisomerase (2-Acetolactate) (EC 1.1.1.86), encoded by unknown gene.